AGORA2 Cutibacterium acnes 6609: Starch and sucrose metabolism
Organism: Cutibacterium acnes 6609
17 reactions and 26 genes.

- cellobiose + Water -> 2 D-glucose in the cytosol. 1,4-beta-D-Glucan glucohydrolase (EC 3.2.1.21), encoded by TIB1ST10_RS05005 or (WP_002531407.1 or TIB1ST10_RS05205).
- Water + alpha-Methyl-D-glucoside <-> D-glucose + methanol in the cytosol. beta-glucosidase (methyl-alpha-D-glucoside) (EC 3.2.1.21), encoded by TIB1ST10_RS05005.
- Water + beta-Methylglucoside <-> D-glucose + methanol in the cytosol. beta-glucosidase (EC 3.2.1.21), encoded by TIB1ST10_RS05005.
- Maltose + hydrogenphosphate <-> beta D-Glucose 1-phosphate + D-glucose in the cytosol. Maltose phosphorylase (EC 2.4.1.8), encoded by TIB1ST10_RS05595 and TIB1ST10_RS05595.
- hydrogenphosphate + Trehalose <-> beta D-Glucose 1-phosphate + D-glucose in the cytosol. alpha,alpha-Trehalose:orthophosphate beta-D-glucosyltransferase (EC 2.4.1.64), encoded by TIB1ST10_RS05595 and TIB1ST10_RS05595.
- 2 Sucrose <-> 1F-beta-D-Fructosylsucrose + D-glucose in the cytosol. Sucrose:sucrose 1F-beta-D-fructosyltransferase, encoded by TIB1ST10_RS08530 or WP_002514680.1.
- Glycogen + hydrogenphosphate -> D-Glucose 1-phosphate in the cytosol. glycogen phosphorylase, encoded by WP_002517298.1 or TIB1ST10_RS00395.
- 3-Phospho-D-glyceroyl phosphate + D-Glucose 1-phosphate <-> 3-Phospho-D-glycerate + Alpha-D-Glucose 1,6-bisphosphate in the cytosol. 3 phospho D glyceroyl phosphate alpha D glucose 1 phosphate 6 phosphotransferase, encoded by TIB1ST10_RS00455 or WP_002519750.1 or WP_011183599.1.
- D-Glucose 6-phosphate + UDPglucose -> proton + alpha,alpha-Trehalose 6-phosphate + UDP in the cytosol. alpha,alpha-trehalose-phosphate synthase (UDP-forming) (EC 2.4.1.15), encoded by TIB1ST10_RS04855.
- Water + alpha,alpha-Trehalose 6-phosphate -> hydrogenphosphate + Trehalose in the cytosol. trehalose-phosphatase (EC 3.1.3.12), encoded by TIB1ST10_RS04860.
- Trehalose <-> Maltose in the cytosol. maltose trehalose isomerase (EC 5.4.99.16), encoded by (WP_002526306.1 or TIB1ST10_RS05620) or (WP_002523626.1 or TIB1ST10_RS03070).
- Maltose + maltotriose -> D-glucose + Maltotetraose in the cytosol. Amylomaltase (maltotriose) (EC 2.4.1.25), encoded by TIB1ST10_RS08540.
- Maltose + Maltotetraose -> D-glucose + maltopentaose in the cytosol. Amylomaltase (maltotetraose) (EC 2.4.1.25), encoded by TIB1ST10_RS08540.
- Maltose + maltopentaose -> D-glucose + Maltohexaose in the cytosol. Amylomaltase (maltopentaose) (EC 2.4.1.25), encoded by TIB1ST10_RS08540.
- Maltose + Maltohexaose -> D-glucose + maltoheptaose in the cytosol. Amylomaltase (maltohexaose) (EC 2.4.1.25), encoded by TIB1ST10_RS08540.
- Water + Maltose -> 2 D-glucose in the cytosol. Alpha-Glucosidase (EC 3.2.1.20), encoded by (TIB1ST10_RS11800 or WP_002523176.1 or TIB1ST10_RS08260) or TIB1ST10_RS07405 or (WP_014598887.1 or TIB1ST10_RS07410).
- Water + Trehalose -> 2 D-glucose in the cytosol. Alpha, Alpha-Trehalase (EC 3.2.1.28), encoded by WP_002518535.1 or TIB1ST10_RS11805.